180_genome (pavan-kumar-s/community_modelling): Entner-Doudoroff pathway III (semi-phosphorylative)
Organism: an organism or community that the file does not name
40 reactions and 9 genes.

1. 2,5-dioxopentanoate:NADP+ 5-oxidoreductase (rxn00196_c0), EC 1.2.1.3, 1.1.1.70
   H2O + NADP + 2,5-Dioxopentanoate <=> 2 H+ + 2-Oxoglutarate + NADPH  (cytosol)
   Genes: NODE_1_1233389_1230780
   KEGG R00264; MetaNetX MNXR106443

2. 2-phospho-D-glycerate hydro-lyase (phosphoenolpyruvate-forming) (rxn00459_c0), EC 4.2.1.11
   2-Phospho-D-glycerate <=> H2O + Phosphoenolpyruvate  (cytosol)
   Genes: NODE_1_282892_284202
   KEGG R00658; MetaNetX MNXR97932

3. ATP:pyruvate 2-O-phosphotransferase (rxn00148_c0), EC 2.7.1.40
   H+ + ADP + Phosphoenolpyruvate => Pyruvate + ATP  (cytosol)
   Genes: NODE_1_893447_891705
   KEGG R00200; MetaNetX MNXR103371

4. D-4-Hydroxy-2-oxoglutarate glyoxylate-lyase (rxn15044_c0), EC 4.1.1.112, 4.1.1.3, 7.2.4.2
   (2R)-2-hydroxy-4-oxopentanedioate <=> Pyruvate + Glyoxalate  (cytosol)
   Genes: NODE_1_199504_202917

5. GTP:pyruvate 2-O-phosphotransferase (rxn00304_c0), EC 2.7.1.40
   H+ + Phosphoenolpyruvate + GDP => Pyruvate + GTP  (cytosol)
   Genes: NODE_1_893447_891705
   KEGG R00430; MetaNetX MNXR100460

6. CTP:pyruvate 2-O-phosphotransferase (rxn00411_c0), EC 2.7.1.40
   H+ + Phosphoenolpyruvate + CDP => Pyruvate + CTP  (cytosol)
   Genes: NODE_1_893447_891705
   KEGG R00572; MetaNetX MNXR103373

7. UTP:pyruvate 2-O-phosphotransferase (rxn00460_c0), EC 2.7.1.40
   H+ + UDP + Phosphoenolpyruvate => Pyruvate + UTP  (cytosol)
   Genes: NODE_1_893447_891705
   KEGG R00659; MetaNetX MNXR103372

8. ITP:pyruvate 2-O-phosphotransferase (rxn00517_c0), EC 2.7.1.40
   H+ + Phosphoenolpyruvate + IDP => Pyruvate + ITP  (cytosol)
   Genes: NODE_1_893447_891705
   KEGG R00724; MetaNetX MNXR103374

9. dATP:pyruvate 2-O-phosphotransferase (rxn00840_c0), EC 2.7.1.40
   H+ + Phosphoenolpyruvate + dADP => Pyruvate + dATP  (cytosol)
   Genes: NODE_1_893447_891705
   KEGG R01138; MetaNetX MNXR97145

10. dGTP:pyruvate 2-O-phosphotransferase (rxn01354_c0), EC 2.7.1.40
   H+ + Phosphoenolpyruvate + dGDP => Pyruvate + dGTP  (cytosol)
   Genes: NODE_1_893447_891705
   KEGG R01858; MetaNetX MNXR95613

11. NTP:pyruvate O2-phosphotransferase (rxn01667_c0), EC 2.7.1.40
   H+ + Phosphoenolpyruvate + NDP => Pyruvate + NTP  (cytosol)
   Genes: NODE_1_893447_891705
   KEGG R02320; MetaNetX MNXR107441

12. Acetaldehyde:NAD+ oxidoreductase (rxn00506_c0), EC 1.2.1.3, 1.1.1.70
   H2O + NAD + Acetaldehyde => 2 H+ + NADH + Acetate  (cytosol)
   Genes: NODE_1_1233389_1230780
   KEGG R00710; MetaNetX MNXR95749

13. 3-aminopropanal:NAD+ oxidoreductase (rxn00653_c0), EC 1.2.1.3, 1.1.1.70
   2 H+ + NADH + beta-Alanine <=> H2O + NAD + 3-Aminopropanal  (cytosol)
   Genes: NODE_1_1233389_1230780
   KEGG R00904; MetaNetX MNXR95748

14. 2-Phospho-D-glycerate 2,3-phosphomutase (rxn01106_c0), EC 5.4.2.12
   2-Phospho-D-glycerate <=> 3-Phosphoglycerate  (cytosol)
   Genes: NODE_1_280852_282387
   KEGG R01518; MetaNetX MNXR102547

15. D-gluconate hydro-lyase (2-dehydro-3-deoxy-D-gluconate-forming) (rxn01121_c0), EC 4.2.1.140, 4.2.1.39
   GLCN => H2O + 2-keto-3-deoxygluconate  (cytosol)
   Genes: NODE_1_2175182_2173518 or NODE_1_2269763_2271433 or NODE_1_2232440_2234140
   MetaNetX MNXR107047

16. ATP:2-dehydro-3-deoxy-D-gluconate 6-phosphotransferase (rxn01123_c0), EC 2.7.1.178, 2.7.1.45
   ATP + 2-keto-3-deoxygluconate => H+ + ADP + 2-Keto-3-deoxy-6-phosphogluconate  (cytosol)
   Genes: NODE_1_1835635_1834679
   MetaNetX MNXR97216

17. ATP:2-dehydro-3-deoxy-D-gluconate 6-phosphotransferase (rxn15220_c0), EC 2.7.1.178, 2.7.1.45
   ATP + 2-keto-3-deoxygluconate => H+ + ADP + 2-Dehydro-3-deoxy-D-galactonate 6-phosphate  (cytosol)
   Genes: NODE_1_1835635_1834679

18. D-Glyceraldehyde:NAD+ oxidoreductase (rxn01286_c0), EC 1.2.1.3, 1.1.1.70
   H2O + NAD + D-Glyceraldehyde => 2 H+ + NADH + Glycerate  (cytosol)
   Genes: NODE_1_1233389_1230780
   KEGG R01752; MetaNetX MNXR100310

19. 4-Aminobutyraldehyde:NAD+ oxidoreductase (rxn01459_c0), EC 1.2.1.3, 1.1.1.70
   H2O + NADP + 4-Aminobutanal => 2 H+ + NADPH + GABA  (cytosol)
   Genes: NODE_1_1233389_1230780
   KEGG R01986; MetaNetX MNXR94991

20. 4-aminobutanal:NAD+ 1-oxidoreductase (rxn01851_c0), EC 1.2.1.3, 1.1.1.70
   H2O + NAD + 4-Aminobutanal => 2 H+ + NADH + GABA  (cytosol)
   Genes: NODE_1_1233389_1230780
   KEGG R02549; MetaNetX MNXR95191

21. Indole-3-acetaldehyde:NAD+ oxidoreductase (rxn01937_c0), EC 1.2.1.3, 1.1.1.70
   H2O + NAD + Indoleacetaldehyde <=> 2 H+ + NADH + Indoleacetate  (cytosol)
   Genes: NODE_1_1233389_1230780
   KEGG R02678; MetaNetX MNXR95744

22. 2-Propyn-1-al:NAD+ oxidoreductase (rxn02106_c0), EC 1.2.1.3, 1.1.1.70
   H2O + NAD + 2-Propyn-1-al <=> 2 H+ + NADH + Propynoate  (cytosol)
   Genes: NODE_1_1233389_1230780
   KEGG R02940; MetaNetX MNXR107839

23. D-Glucuronolactone:NAD+ oxidoreductase (rxn02122_c0), EC 1.2.1.3, 1.1.1.70
   2 H2O + NAD + Glucurone => 3 H+ + NADH + D-Glucarate  (cytosol)
   Genes: NODE_1_1233389_1230780
   KEGG R02957; MetaNetX MNXR95753

24. 4-Trimethylammoniobutanal:NAD+ 1-oxidoreductase (rxn02350_c0), EC 1.2.1.3, 1.1.1.70
   H2O + NAD + 4-Trimethylammoniobutanal <=> 2 H+ + NADH + gamma-butyrobetaine  (cytosol)
   Genes: NODE_1_1233389_1230780
   KEGG R03283; MetaNetX MNXR108074

25. 3,4-Dihydroxyphenylacetaldehyde:NAD+ oxidoreductase (rxn02364_c0), EC 1.2.1.3, 1.1.1.70
   H2O + NAD + Protocatechuatealdehyde <=> 2 H+ + NADH + Homoprotocatechuate  (cytosol)
   Genes: NODE_1_1233389_1230780
   KEGG R03300; MetaNetX MNXR94831

26. (S)-Methylmalonate semialdehyde:NAD+ oxidoreductase (rxn02729_c0), EC 1.2.1.3, 1.1.1.70
   H2O + NAD + 3-Oxo-2-methylpropanoate <=> 2 H+ + NADH + Methylmalonate  (cytosol)
   Genes: NODE_1_1233389_1230780

27. Imidazole acetaldehyde:NAD+ oxidoreductase (rxn02853_c0), EC 1.2.1.3, 1.1.1.70
   H2O + NAD + Imidazole acetaldehyde <=> 2 H+ + NADH + 4-Imidazoleacetate  (cytosol)
   Genes: NODE_1_1233389_1230780
   KEGG R04065; MetaNetX MNXR95745

28. 3-Phospho-D-erythronate hydro-lyase (rxn02936_c0), EC 4.2.1.11
   3-Phospho-D-erythronate <=> H2O + Phosphoenol-4-deoxy-3-tetrulosonate  (cytosol)
   Genes: NODE_1_282892_284202
   KEGG R04206; MetaNetX MNXR108733

29. 3alpha,7alpha-Dihydroxy-5beta-cholestan-26-al:NAD+ oxidoreductase (rxn03106_c0), EC 1.2.1.3, 1.1.1.70
   H2O + NAD + 3alpha,7alpha-Dihydroxy-5beta-cholestan-26-al <=> 2 H+ + NADH + 3alpha,7alpha-Dihydroxy-5beta-cholestanate  (cytosol)
   Genes: NODE_1_1233389_1230780
   KEGG R04506; MetaNetX MNXR108934

30. 3,4-Dihydroxymandelaldehyde:NAD+ oxidoreductase (rxn03335_c0), EC 1.2.1.3, 1.1.1.70
   H2O + NAD + 3,4-Dihydroxymandelaldehyde <=> 2 H+ + NADH + Dihydroxymandelic acid  (cytosol)
   Genes: NODE_1_1233389_1230780
   KEGG R04882; MetaNetX MNXR109188

31. 3-Methoxy-4-hydroxyphenylglycolaldehyde:NAD+ oxidoreductase (rxn03343_c0), EC 1.2.1.3, 1.1.1.70
   H2O + NAD + 3-Methoxy-4-hydroxyphenylglycolaldehyde <=> 2 H+ + NADH + Vanillylmandelic acid  (cytosol)
   Genes: NODE_1_1233389_1230780
   KEGG R04891; MetaNetX MNXR109196

32. 5-Hydroxyindoleacetaldehyde:NAD+ oxidoreductase (rxn03354_c0), EC 1.2.1.3, 1.1.1.70
   H2O + NAD + 5-Hydroxyindoleacetaldehyde <=> 2 H+ + NADH + 5-Hydroxyindoleacetate  (cytosol)
   Genes: NODE_1_1233389_1230780
   KEGG R04903; MetaNetX MNXR109205

33. N4-Acetylaminobutanal:NAD+ oxidoreductase (rxn03423_c0), EC 1.2.1.3, 1.1.1.70
   H2O + NAD + N4-Acetylaminobutanal <=> 2 H+ + NADH + 4-Acetamidobutanoate  (cytosol)
   Genes: NODE_1_1233389_1230780
   KEGG R05050; MetaNetX MNXR101805

34. Chloroacetaldehyde:NAD+ oxidoreductase (rxn03598_c0), EC 1.2.1.3, 1.1.1.70
   H2O + NAD + 2-Chloroethanal <=> 2 H+ + NADH + Chloroacetic acid  (cytosol)
   Genes: NODE_1_1233389_1230780
   KEGG R05286; MetaNetX MNXR109457

35. Aldehyde:NAD+ oxidoreductase (rxn04234_c0), EC 1.2.1.3, 1.1.1.70
   H2O + NAD + Perillaldehyde <=> 2 H+ + NADH + Perillic acid  (cytosol)
   Genes: NODE_1_1233389_1230780
   KEGG R06366; MetaNetX MNXR110183

36. 1-octanal dehydrogenase (NAD+) (rxn09975_c0), EC 1.2.1.3, 1.1.1.70
   H2O + NAD + octanal <=> 2 H+ + NADH + octanoate  (cytosol)
   Genes: NODE_1_1233389_1230780
   MetaNetX MNXR95760

37. fatty aldehyde dehydrogenase (rxn19124_c0), EC 1.2.1.3, 1.1.1.70
   H2O + NAD + 1-Octanal <=> 2 H+ + NADH + octanoate  (cytosol)
   Genes: NODE_1_1233389_1230780

38. aldehyde dehydrogenase, putative / antiquitin, putative (rxn31363_c0), EC 1.2.1.3, 1.1.1.70
   H2O + NADP + Acetaldehyde => 2 H+ + NADPH + Acetate  (cytosol)
   Genes: NODE_1_1233389_1230780

39. 3-Butyn-1-al:NAD+ oxidoreductase (rxn33160_c0), EC 1.2.1.3, 1.1.1.70
   H2O + NAD + 3-Butyn-1-al <=> 2 H+ + NADH + 3-Butynoate  (cytosol)
   Genes: NODE_1_1233389_1230780

40. ALDEHYDE DEHYDROGENASE (rxn38862_c0), EC 1.2.1.3, 1.1.1.70
   H2O + NAD + 2-Oxopropanal => 2 H+ + Pyruvate + NADH  (cytosol)
   Genes: NODE_1_1233389_1230780

Genes: NODE_1_893447_891705, NODE_1_1233389_1230780, NODE_1_282892_284202, NODE_1_280852_282387, NODE_1_2175182_2173518, NODE_1_2269763_2271433, NODE_1_2232440_2234140, NODE_1_1835635_1834679, NODE_1_199504_202917